alpha-Linolenic acid metabolism in Bacillus thuringiensis (strain Al Hakam)
Subsystem of Path2Models BMID000000140824, a genome-scale metabolic model of Bacillus thuringiensis (strain Al Hakam). It holds 3 reactions and 1 gene.
The model assigns no subsystems; reactions are grouped by the KEGG pathway of their KEGG reaction, so a group may be only a fragment of its pathway. Arrows are two-way because the pipeline did not curate directions.

1. R07899 (MNXR17658_i), EC 2.3.1.16
   CoA + OPC4-3-ketoacyl-CoA <=> acetyl-CoA(4-) + jasmonoyl-CoA  (intracellular)
   Genes: BALH_4546

2. R07895 (MNXR17654_i), EC 2.3.1.16
   CoA + OPC6-3-ketoacyl-CoA <=> acetyl-CoA(4-) + OPC4-CoA  (intracellular)
   Genes: BALH_4546

3. R07891 (MNXR17650_i), EC 2.3.1.16
   CoA + OPC8-3-ketoacyl-CoA <=> acetyl-CoA(4-) + OPC6-CoA  (intracellular)
   Genes: BALH_4546